filtered-Reactions.tbl (DriesClose/Validation-PaRMMoSaHN): 5-aminoimidazole ribonucleotide biosynthesis II
Organism: an organism or community that the file does not name
4 reactions and 5 genes.

1. 5-phosphoribosylamine:diphosphate phospho-alpha-D-ribosyltransferase (glutamate-amidating), EC 2.4.2.14
   H2O + L-Glutamine + PRPP => PPi + H+ + L-Glutamate + 5-Phosphoribosylamine  (cytosol)
   Genes: KDHFCO_05105
   KEGG R01072; MetaNetX MNXR100287

2. 5-Phospho-D-ribosylamine:glycine ligase (ADP-forming), EC 6.3.4.13, 6.3.1.3
   ATP + Glycine + 5-Phosphoribosylamine => Phosphate + H+ + ADP + GAR  (cytosol)
   Genes: KDHFCO_05235
   KEGG R04144; MetaNetX MNXR103139

3. 5'-Phosphoribosylformylglycinamide:L-glutamine amido-ligase (ADP-forming), EC 6.3.5.3
   H2O + ATP + L-Glutamine + N-Formyl-GAR => Phosphate + H+ + ADP + L-Glutamate + 5'-Phosphoribosylformylglycinamidine  (cytosol)
   Genes: KDHFCO_05095 and KDHFCO_05100
   MetaNetX MNXR108904

4. 2-(Formamido)-N1-(5-phosphoribosyl)acetamidine cyclo-ligase (ADP-forming), EC 6.3.3.1
   ATP + 5'-Phosphoribosylformylglycinamidine => Phosphate + H+ + ADP + AIR  (cytosol)
   Genes: KDHFCO_05165
   MetaNetX MNXR108734